521097.5 (emmamglass/ProbioticsAndWomensHealth): Valine, leucine and isoleucine degradation
Organism: Capnocytophaga ochracea DSM 7271
10 reactions and 8 genes.
The model file names no subsystems; reactions are grouped by the subsystem or pathway that their identifiers have in BiGG, VMH, KEGG or MetaCyc, so a group may be only a fragment of its pathway.
Identifiers like coc:Coch_1803 are KEGG genes, often of other species, which seem to stand in for this genome's matching genes.

reaction | equation | compartment | EC | gene rule | PMID
rxn20202_c: (R)-Methylmalonyl-Coa Coa-Carbonylmutase | L-methylmalonyl-CoA <=> Succinyl-CoA | cytosol | 5.4.99.2 | coc:Coch_1803 | -
rxn38055_c: Valine Transaminase | L-Valine + 2-Oxoglutarate <=> L-Glutamate + 3-Methyl-2-oxobutanoate | cytosol | 2.6.1.42, 2.6.1.6 | col:AM608_06475 or coc:Coch_1601 | -
rxn38053_c: Isoleucine Transaminase | L-Isoleucine + 2-Oxoglutarate <=> 3MOP + L-Glutamate | cytosol | 2.6.1.42 | col:AM608_06475 or coc:Coch_1601 | -
rxn38054_c: BRANCHED-CHAINAMINOTRANSFERLEU-RXN | L-Leucine + 2-Oxoglutarate <=> 4MOP + L-Glutamate | cytosol | 2.6.1.42, 2.6.1.6, 2.6.1.67 | col:AM608_06475 or coc:Coch_1601 | -
rxn35554_c: 3-methyl-2-oxobutanoate dehydrogenase, 4-Methyl-2-oxopentanoate transforming | TPP + H+ + 4MOP <=> 3-Methyl-1-hydroxybutyl-TPP + CO2 | cytosol | 1.2.4.4 | sta:STHERM_c19760 or apib:G8C43_03220 or nba:CUN60_05185 | -
rxn35553_c: 3-methyl-2-oxobutanoate dehydrogenase, 3-Methyl-2-oxopentanoate transforming | TPP + H+ + 3MOP <=> 2-Methyl-1-hydroxybutyl-TPP + CO2 | cytosol | 1.2.4.4 | sta:STHERM_c19760 or apib:G8C43_03220 or nba:CUN60_05185 | -
rxn35549_c: 3-methyl-2-oxobutanoate dehydrogenase | TPP + H+ + 3-Methyl-2-oxobutanoate <=> CO2 + 2-Methyl-1-hydroxypropyl-TPP | cytosol | 1.2.4.4 | sta:STHERM_c19760 or apib:G8C43_03220 or nba:CUN60_05185 | -
rxn35551_c: 3-methyl-2-oxobutanoate dehydrogenase, 2-Methyl-1-hydroxypropyl-ThPP transforming | 2-Methyl-1-hydroxypropyl-TPP + Lipoamide <=> TPP + S-(2-Methylpropionyl)-dihydrolipoamide | cytosol | 1.2.4.4 | sta:STHERM_c19760 or apib:G8C43_03220 or nba:CUN60_05185 | -
rxn27997_c: Beta-Methylcrotonyl-Coa Carboxylase | Dimethylacryloyl-CoA + ATP + H2CO3 => 3-Methylglutaconyl-CoA + ADP + Phosphate + H+ | cytosol | 6.4.1.4 | col:AM608_01020 | -
rxn32471_c: Methylglutaconyl-Coa Hydratase | HMG-CoA <=> H2O + 3-Methylglutaconyl-CoA | cytosol | 4.2.1.18 | col:AM608_03655 | -

Genes: coc:Coch_1803, col:AM608_06475, coc:Coch_1601, col:AM608_01020, sta:STHERM_c19760, apib:G8C43_03220, nba:CUN60_05185, col:AM608_03655